Biosynthesis of amino acids - Pirellula sp. SH-Sr6A
KEGG pathway pir01230
Organism: Pirellula sp. SH-Sr6A (Prokaryotes > Bacteria > Planctomycetota > Pirellula)
Derived from the reference map by orthology, which does not show that the pathway is active here.
Class: Pathway map

Valine/isoleucine biosynthesis, pyruvate => valine / 2-oxobutanoate => isoleucine (module M00019, complete in this genome)
(1) Pyruvate => (S)-2-Acetolactate. (S)-2-Acetolactate + CO2 <=> 2 Pyruvate (R00226, EC 2.2.1.6). Catalysed by acetolactate synthase I/II/III large subunit: ilvB (VN12_02765); acetolactate synthase I/III small subunit: ilvH (VN12_22135).
(2) (S)-2-Acetolactate <=> 3-Hydroxy-3-methyl-2-oxobutanoic acid (R05071, EC 1.1.1.86). Catalysed by ketol-acid reductoisomerase: ilvC (VN12_22130).
(3) 3-Hydroxy-3-methyl-2-oxobutanoic acid => (R)-2,3-Dihydroxy-3-methylbutanoate. (R)-2,3-Dihydroxy-3-methylbutanoate + NADP+ <=> 3-Hydroxy-3-methyl-2-oxobutanoic acid + NADPH + H+ (R04440, EC 1.1.1.86). Catalysed by ketol-acid reductoisomerase: ilvC.
Alternative to steps 2-3: (S)-2-Acetolactate => (R)-2,3-Dihydroxy-3-methylbutanoate. (R)-2,3-Dihydroxy-3-methylbutanoate + NADP+ <=> (S)-2-Acetolactate + NADPH + H+ (R04439, EC 1.1.1.86). Catalysed by ketol-acid reductoisomerase: ilvC.
(4) (R)-2,3-Dihydroxy-3-methylbutanoate => 3-Methyl-2-oxobutanoic acid. (R)-2,3-Dihydroxy-3-methylbutanoate <=> 3-Methyl-2-oxobutanoic acid + H2O (R04441, EC 4.2.1.9). Catalysed by dihydroxy-acid dehydratase: ilvD_1 (VN12_00975).
(5) 3-Methyl-2-oxobutanoic acid <=> L-Valine. L-Valine + 2-Oxoglutarate <=> 3-Methyl-2-oxobutanoic acid + L-Glutamate (R01214, EC 2.6.1.42). Catalysed by branched-chain amino acid aminotransferase: VN12_05070, ilvE (VN12_19340).
(6) New starting compound: 2-Oxobutanoate => (S)-2-Aceto-2-hydroxybutanoate. Pyruvate + 2-Oxobutanoate <=> (S)-2-Aceto-2-hydroxybutanoate + CO2 (R08648, EC 2.2.1.6). Catalysed by acetolactate synthase I/II/III large subunit: ilvB; acetolactate synthase I/III small subunit: ilvH.
(7) (S)-2-Aceto-2-hydroxybutanoate <=> (R)-3-Hydroxy-3-methyl-2-oxopentanoate (R05069, EC 1.1.1.86). Catalysed by ketol-acid reductoisomerase: ilvC.
(8) (R)-3-Hydroxy-3-methyl-2-oxopentanoate => (R)-2,3-Dihydroxy-3-methylpentanoate. (R)-2,3-Dihydroxy-3-methylpentanoate + NADP+ <=> (R)-3-Hydroxy-3-methyl-2-oxopentanoate + NADPH + H+ (R05068, EC 1.1.1.86). Catalysed by ketol-acid reductoisomerase: ilvC.
(9) (R)-2,3-Dihydroxy-3-methylpentanoate => (S)-3-Methyl-2-oxopentanoic acid. (R)-2,3-Dihydroxy-3-methylpentanoate <=> (S)-3-Methyl-2-oxopentanoic acid + H2O (R05070, EC 4.2.1.9). Catalysed by dihydroxy-acid dehydratase: ilvD_1.
(10) (S)-3-Methyl-2-oxopentanoic acid <=> L-Isoleucine. L-Isoleucine + 2-Oxoglutarate <=> (S)-3-Methyl-2-oxopentanoic acid + L-Glutamate (R02199, EC 2.6.1.42). Catalysed by branched-chain amino acid aminotransferase: VN12_05070, ilvE.

Lysine biosynthesis, DAP aminotransferase pathway, aspartate => lysine (module M00527, complete in this genome)
(1) L-Aspartate => 4-Phospho-L-aspartate. ATP + L-Aspartate <=> ADP + 4-Phospho-L-aspartate (R00480, EC 2.7.2.4). Catalysed by aspartate kinase: lysC (VN12_00780).
(2) 4-Phospho-L-aspartate => L-Aspartate 4-semialdehyde. L-Aspartate 4-semialdehyde + Orthophosphate + NADP+ <=> 4-Phospho-L-aspartate + NADPH + H+ (R02291, EC 1.2.1.11). Catalysed by aspartate-semialdehyde dehydrogenase: asd (VN12_17000).
(3) L-Aspartate 4-semialdehyde => (2S,4S)-4-Hydroxy-2,3,4,5-tetrahydrodipicolinate. L-Aspartate 4-semialdehyde + Pyruvate <=> (2S,4S)-4-Hydroxy-2,3,4,5-tetrahydrodipicolinate + H2O (R10147, EC 4.3.3.7). Catalysed by 4-hydroxy-tetrahydrodipicolinate synthase: dapA_4 (VN12_19160).
(4) (2S,4S)-4-Hydroxy-2,3,4,5-tetrahydrodipicolinate => 2,3,4,5-Tetrahydrodipicolinate. 2,3,4,5-Tetrahydrodipicolinate + NAD+ + H2O <=> (2S,4S)-4-Hydroxy-2,3,4,5-tetrahydrodipicolinate + NADH + H+ (R04198, EC 1.17.1.8). Catalysed by 4-hydroxy-tetrahydrodipicolinate reductase: dapB (VN12_06760). Alternatively: 2,3,4,5-Tetrahydrodipicolinate + NADP+ + H2O <=> (2S,4S)-4-Hydroxy-2,3,4,5-tetrahydrodipicolinate + NADPH + H+ (R04199, EC 1.17.1.8). Catalysed by 4-hydroxy-tetrahydrodipicolinate reductase: dapB.
(5) 2,3,4,5-Tetrahydrodipicolinate => LL-2,6-Diaminoheptanedioate. LL-2,6-Diaminoheptanedioate + 2-Oxoglutarate <=> 2,3,4,5-Tetrahydrodipicolinate + L-Glutamate + H2O (R07613, EC 2.6.1.83). Catalysed by LL-diaminopimelate aminotransferase: dapL (VN12_11605).
(6) LL-2,6-Diaminoheptanedioate <=> meso-2,6-Diaminoheptanedioate (R02735, EC 5.1.1.7). Catalysed by diaminopimelate epimerase: dapF (VN12_03105).
(7) meso-2,6-Diaminoheptanedioate => L-Lysine. meso-2,6-Diaminoheptanedioate <=> L-Lysine + CO2 (R00451, EC 4.1.1.20). Catalysed by diaminopimelate decarboxylase: lysA (VN12_25615).

Histidine biosynthesis, PRPP => histidine (module M00026, complete in this genome)
(1) 5-Phospho-alpha-D-ribose 1-diphosphate => 1-(5-Phospho-D-ribosyl)-ATP. 1-(5-Phospho-D-ribosyl)-ATP + Diphosphate <=> ATP + 5-Phospho-alpha-D-ribose 1-diphosphate (R01071, EC 2.4.2.17). Catalysed by ATP phosphoribosyltransferase: hisG (VN12_17815).
(2) 1-(5-Phospho-D-ribosyl)-ATP => Phosphoribosyl-AMP. 1-(5-Phospho-D-ribosyl)-ATP + H2O <=> Phosphoribosyl-AMP + Diphosphate (R04035, EC 3.6.1.31). Catalysed by phosphoribosyl-ATP pyrophosphohydrolase: hisE (VN12_17810).
(3) Phosphoribosyl-AMP => 5-(5-Phospho-D-ribosylaminoformimino)-1-(5-phosphoribosyl)-imidazole-4-carboxamide. Phosphoribosyl-AMP + H2O <=> 5-(5-Phospho-D-ribosylaminoformimino)-1-(5-phosphoribosyl)-imidazole-4-carboxamide (R04037, EC 3.5.4.19). Catalysed by phosphoribosyl-AMP cyclohydrolase: VN12_20150.
(4) 5-(5-Phospho-D-ribosylaminoformimino)-1-(5-phosphoribosyl)-imidazole-4-carboxamide <=> N-(5'-Phospho-D-1'-ribulosylformimino)-5-amino-1-(5''-phospho-D-ribosyl)-4-imidazolecarboxamide (R04640, EC 5.3.1.16). Catalysed by phosphoribosylformimino-5-aminoimidazole carboxamide ribotide isomerase: hisA (VN12_12175).
(5) N-(5'-Phospho-D-1'-ribulosylformimino)-5-amino-1-(5''-phospho-D-ribosyl)-4-imidazolecarboxamide => D-erythro-1-(Imidazol-4-yl)glycerol 3-phosphate. N-(5'-Phospho-D-1'-ribulosylformimino)-5-amino-1-(5''-phospho-D-ribosyl)-4-imidazolecarboxamide + L-Glutamine <=> D-erythro-1-(Imidazol-4-yl)glycerol 3-phosphate + 1-(5'-Phosphoribosyl)-5-amino-4-imidazolecarboxamide + L-Glutamate (R04558, EC 4.3.2.10). Catalysed by imidazole glycerol-phosphate synthase subunit HisF: hisF (VN12_01305); imidazole glycerol-phosphate synthase subunit HisH: hisH1 (VN12_01250).
(6) D-erythro-1-(Imidazol-4-yl)glycerol 3-phosphate => 3-(Imidazol-4-yl)-2-oxopropyl phosphate. D-erythro-1-(Imidazol-4-yl)glycerol 3-phosphate <=> 3-(Imidazol-4-yl)-2-oxopropyl phosphate + H2O (R03457, EC 4.2.1.19). Catalysed by imidazoleglycerol-phosphate dehydratase: hisB (VN12_23750).
(7) 3-(Imidazol-4-yl)-2-oxopropyl phosphate => L-Histidinol phosphate. L-Histidinol phosphate + 2-Oxoglutarate <=> 3-(Imidazol-4-yl)-2-oxopropyl phosphate + L-Glutamate (R03243, EC 2.6.1.9). Catalysed by histidinol-phosphate aminotransferase: hisC (VN12_19465).
(8) L-Histidinol phosphate => L-Histidinol. L-Histidinol phosphate + H2O <=> L-Histidinol + Orthophosphate (R03013, EC 3.1.3.15). Catalysed by histidinol-phosphatase: hisN (VN12_00830).
(9) L-Histidinol => L-Histidinal. L-Histidinol + NAD+ <=> L-Histidinal + NADH + H+ (R03012, EC 1.1.1.23). Catalysed by histidinol dehydrogenase: hisD (VN12_13080).
(10) L-Histidinal => L-Histidine. L-Histidinal + H2O + NAD+ <=> L-Histidine + NADH + H+ (R01163, EC 1.1.1.23). Catalysed by histidinol dehydrogenase: hisD.

Shikimate pathway, phosphoenolpyruvate + erythrose-4P => chorismate (module M00022, complete in this genome)
(1) Phosphoenolpyruvate + D-Erythrose 4-phosphate => 2-Dehydro-3-deoxy-D-arabino-heptonate 7-phosphate. Phosphoenolpyruvate + D-Erythrose 4-phosphate + H2O <=> 2-Dehydro-3-deoxy-D-arabino-heptonate 7-phosphate + Orthophosphate (R01826, EC 2.5.1.54). Catalysed by 3-deoxy-7-phosphoheptulonate synthase: aroH_2 (VN12_19425); 3-deoxy-7-phosphoheptulonate synthase: aroF (VN12_02590).
(2) 2-Dehydro-3-deoxy-D-arabino-heptonate 7-phosphate => 3-Dehydroquinate. 2-Dehydro-3-deoxy-D-arabino-heptonate 7-phosphate <=> 3-Dehydroquinate + Orthophosphate (R03083, EC 4.2.3.4). Catalysed by 3-dehydroquinate synthase: aroB_1 (VN12_16050), aroB_2 (VN12_16930).
(3) 3-Dehydroquinate => 3-Dehydroshikimate. 3-Dehydroquinate <=> 3-Dehydroshikimate + H2O (R03084, EC 4.2.1.10). Catalysed by 3-dehydroquinate dehydratase / shikimate dehydrogenase: aroE (VN12_16040).
(4) 3-Dehydroshikimate => Shikimate. Shikimate + NADP+ <=> 3-Dehydroshikimate + NADPH + H+ (R02413, EC 1.1.1.25). Catalysed by 3-dehydroquinate dehydratase / shikimate dehydrogenase: aroE.
(5) Shikimate => Shikimate 3-phosphate. ATP + Shikimate <=> ADP + Shikimate 3-phosphate (R02412, EC 2.7.1.71). Catalysed by shikimate kinase: aroL (VN12_18495).
(6) Shikimate 3-phosphate => 5-O-(1-Carboxyvinyl)-3-phosphoshikimate. Phosphoenolpyruvate + Shikimate 3-phosphate <=> Orthophosphate + 5-O-(1-Carboxyvinyl)-3-phosphoshikimate (R03460, EC 2.5.1.19). Catalysed by 3-phosphoshikimate 1-carboxyvinyltransferase: aroA (VN12_11155).
(7) 5-O-(1-Carboxyvinyl)-3-phosphoshikimate => Chorismate. 5-O-(1-Carboxyvinyl)-3-phosphoshikimate <=> Chorismate + Orthophosphate (R01714, EC 4.2.3.5). Catalysed by chorismate synthase: aroC (VN12_21580).

Tryptophan biosynthesis, chorismate => tryptophan (module M00023, complete in this genome)
(1) Chorismate => Anthranilate. Chorismate + Ammonia <=> Anthranilate + Pyruvate + H2O (R00985, EC 4.1.3.27). Catalysed by anthranilate synthase component I: trpE (VN12_07305); anthranilate synthase component II: pabA (VN12_09455), trpG (VN12_16045). Alternatively: Chorismate + L-Glutamine <=> Anthranilate + Pyruvate + L-Glutamate (R00986, EC 4.1.3.27). Catalysed by anthranilate synthase component I: trpE; anthranilate synthase component II: pabA, trpG.
(2) Anthranilate => N-(5-Phospho-D-ribosyl)anthranilate. N-(5-Phospho-D-ribosyl)anthranilate + Diphosphate <=> Anthranilate + 5-Phospho-alpha-D-ribose 1-diphosphate (R01073, EC 2.4.2.18). Catalysed by anthranilate phosphoribosyltransferase: trpD (VN12_13200).
(3) N-(5-Phospho-D-ribosyl)anthranilate <=> 1-(2-Carboxyphenylamino)-1-deoxy-D-ribulose 5-phosphate (R03509, EC 5.3.1.24). Catalysed by phosphoribosylanthranilate isomerase: trpF_1 (VN12_01325), trpF_2 (VN12_15425).
(4) 1-(2-Carboxyphenylamino)-1-deoxy-D-ribulose 5-phosphate => Indoleglycerol phosphate. 1-(2-Carboxyphenylamino)-1-deoxy-D-ribulose 5-phosphate <=> Indoleglycerol phosphate + CO2 + H2O (R03508, EC 4.1.1.48). Catalysed by indole-3-glycerol phosphate synthase: trpC (VN12_00770).
(5) Indoleglycerol phosphate => L-Tryptophan. L-Serine + Indoleglycerol phosphate <=> L-Tryptophan + D-Glyceraldehyde 3-phosphate + H2O (R02722, EC 4.2.1.20). Catalysed by tryptophan synthase alpha chain: trpA (VN12_18265); tryptophan synthase beta chain: trpB (VN12_18260).

Glycolysis, core module involving three-carbon compounds (module M00002, complete in this genome)
(1) Glycerone phosphate <=> D-Glyceraldehyde 3-phosphate. D-Glyceraldehyde 3-phosphate <=> Glycerone phosphate (R01015, EC 5.3.1.1). Catalysed by triosephosphate isomerase (TIM): tpiA (VN12_02745).
(2) D-Glyceraldehyde 3-phosphate <=> 3-Phospho-D-glyceroyl phosphate. D-Glyceraldehyde 3-phosphate + Orthophosphate + NAD+ <=> 3-Phospho-D-glyceroyl phosphate + NADH + H+ (R01061, EC 1.2.1.12). Catalysed by glyceraldehyde 3-phosphate dehydrogenase (phosphorylating): gapA (VN12_01750).
(3) 3-Phospho-D-glyceroyl phosphate <=> 3-Phospho-D-glycerate. ATP + 3-Phospho-D-glycerate <=> ADP + 3-Phospho-D-glyceroyl phosphate (R01512, EC 2.7.2.3). Catalysed by phosphoglycerate kinase: pgk (VN12_19440).
(4) 3-Phospho-D-glycerate <=> 2-Phospho-D-glycerate. 2-Phospho-D-glycerate <=> 3-Phospho-D-glycerate (R01518, EC 5.4.2.11, 5.4.2.12). Catalysed by 2,3-bisphosphoglycerate-dependent phosphoglycerate mutase: VN12_22025; 2,3-bisphosphoglycerate-independent phosphoglycerate mutase: VN12_07940, VN12_21015.
(5) 2-Phospho-D-glycerate <=> Phosphoenolpyruvate. 2-Phospho-D-glycerate <=> Phosphoenolpyruvate + H2O (R00658, EC 4.2.1.11). Catalysed by enolase 1/2/3: eno (VN12_00505).
(6) Phosphoenolpyruvate => Pyruvate. ATP + Pyruvate <=> ADP + Phosphoenolpyruvate (R00200, EC 2.7.1.40). Catalysed by pyruvate kinase: pyk (VN12_00215).

Pentose phosphate pathway, non-oxidative phase, fructose-6P => ribose-5P (module M00007, complete in this genome)
(1) D-Fructose 6-phosphate + D-Glyceraldehyde 3-phosphate <=> D-Erythrose 4-phosphate + D-Xylulose 5-phosphate (R01067, EC 2.2.1.1). Catalysed by transketolase: tkt (VN12_00335).
(2) D-Erythrose 4-phosphate + D-Fructose 6-phosphate <=> Sedoheptulose 7-phosphate + D-Glyceraldehyde 3-phosphate. Sedoheptulose 7-phosphate + D-Glyceraldehyde 3-phosphate <=> D-Erythrose 4-phosphate + D-Fructose 6-phosphate (R08575, EC 2.2.1.2). Catalysed by transaldolase: tal_2 (VN12_23185).
(3) Sedoheptulose 7-phosphate + D-Glyceraldehyde 3-phosphate <=> D-Ribose 5-phosphate + D-Xylulose 5-phosphate (R01641, EC 2.2.1.1). Catalysed by transketolase: tkt.
(4) D-Xylulose 5-phosphate <=> D-Ribulose 5-phosphate. D-Ribulose 5-phosphate <=> D-Xylulose 5-phosphate (R01529, EC 5.1.3.1). Catalysed by ribulose-phosphate 3-epimerase: rpe (VN12_07435).
(5) D-Ribulose 5-phosphate <=> D-Ribose 5-phosphate. D-Ribose 5-phosphate <=> D-Ribulose 5-phosphate (R01056, EC 5.3.1.6). Catalysed by ribose 5-phosphate isomerase B: rpiB (VN12_07645).

Serine biosynthesis, glycerate-3P => serine (module M00020, complete in this genome)
(1) 3-Phospho-D-glycerate <=> 3-Phosphonooxypyruvate. 3-Phospho-D-glycerate + NAD+ <=> 3-Phosphonooxypyruvate + NADH + H+ (R01513, EC 1.1.1.95). Catalysed by D-3-phosphoglycerate dehydrogenase / 2-oxoglutarate reductase: serA (VN12_14890).
(2) 3-Phosphonooxypyruvate <=> O-Phospho-L-serine. O-Phospho-L-serine + 2-Oxoglutarate <=> 3-Phosphonooxypyruvate + L-Glutamate (R04173, EC 2.6.1.52). Catalysed by phosphoserine aminotransferase: serC (VN12_14895).
(3) O-Phospho-L-serine => L-Serine. O-Phospho-L-serine + H2O <=> L-Serine + Orthophosphate (R00582, EC 3.1.3.3). Catalysed by phosphoserine phosphatase: serB (VN12_27095).

Citrate cycle, first carbon oxidation, oxaloacetate => 2-oxoglutarate (module M00010, complete in this genome)
(1) Oxaloacetate + Acetyl-CoA => Citrate. Citrate + CoA <=> Acetyl-CoA + H2O + Oxaloacetate (R00351, EC 2.3.3.1). Catalysed by citrate synthase: gltA2 (VN12_11960).
(2) Citrate => Isocitrate. Citrate <=> cis-Aconitate + H2O (R01325, EC 4.2.1.3). Catalysed by aconitate hydratase A / 2-methylisocitrate dehydratase: acoA (VN12_09225). Then: Isocitrate <=> cis-Aconitate + H2O (R01900, EC 4.2.1.3). Catalysed by aconitate hydratase A / 2-methylisocitrate dehydratase: acoA. Alternatively: Citrate <=> Isocitrate (R01324, EC 4.2.1.3). Catalysed by aconitate hydratase A / 2-methylisocitrate dehydratase: acoA.
(3) Isocitrate => 2-Oxoglutarate. Isocitrate + NADP+ <=> Oxalosuccinate + NADPH + H+ (R01899, EC 1.1.1.42). Catalysed by isocitrate dehydrogenase: icd (VN12_14970). Then: Oxalosuccinate <=> 2-Oxoglutarate + CO2 (R00268, EC 1.1.1.42). Catalysed by isocitrate dehydrogenase: icd. Alternatively: Isocitrate + NADP+ <=> 2-Oxoglutarate + CO2 + NADPH + H+ (R00267, EC 1.1.1.42). Catalysed by isocitrate dehydrogenase: icd.

Proline biosynthesis, glutamate => proline (module M00015, complete in this genome)
(1) L-Glutamate => L-Glutamyl 5-phosphate. ATP + L-Glutamate <=> ADP + L-Glutamyl 5-phosphate (R00239, EC 2.7.2.11). Catalysed by glutamate 5-kinase: proB (VN12_13355).
(2) L-Glutamyl 5-phosphate => L-Glutamate 5-semialdehyde. L-Glutamate 5-semialdehyde + Orthophosphate + NADP+ <=> L-Glutamyl 5-phosphate + NADPH + H+ (R03313, EC 1.2.1.41). Catalysed by glutamate-5-semialdehyde dehydrogenase: proA (VN12_23875).
(3) L-Glutamate 5-semialdehyde => (S)-1-Pyrroline-5-carboxylate. L-Glutamate 5-semialdehyde <=> (S)-1-Pyrroline-5-carboxylate + H2O (R03314). Non-enzymatic.
(4) (S)-1-Pyrroline-5-carboxylate => L-Proline. L-Proline + NADP+ <=> (S)-1-Pyrroline-5-carboxylate + NADPH + H+ (R01251, EC 1.5.1.2). Catalysed by pyrroline-5-carboxylate reductase: proC (VN12_22565).

Arginine biosynthesis, ornithine => arginine (module M00844, complete in this genome)
(1) Carbamoyl phosphate + L-Ornithine => L-Citrulline. Carbamoyl phosphate + L-Ornithine <=> Orthophosphate + L-Citrulline (R01398, EC 2.1.3.3). Catalysed by ornithine carbamoyltransferase: argF (VN12_03810).
(2) L-Citrulline + L-Aspartate => N-(L-Arginino)succinate. ATP + L-Citrulline + L-Aspartate <=> AMP + Diphosphate + N-(L-Arginino)succinate (R01954, EC 6.3.4.5). Catalysed by argininosuccinate synthase: argG (VN12_10440).
(3) N-(L-Arginino)succinate => L-Arginine + Fumarate. N-(L-Arginino)succinate <=> Fumarate + L-Arginine (R01086, EC 4.3.2.1). Catalysed by argininosuccinate lyase: argH1 (VN12_02770).

Cysteine biosynthesis, serine => cysteine (module M00021, complete in this genome)
(1) L-Serine => O-Acetyl-L-serine. L-Serine + Acetyl-CoA <=> O-Acetyl-L-serine + CoA (R00586, EC 2.3.1.30). Catalysed by serine O-acetyltransferase: cysE (VN12_20440).
(2) O-Acetyl-L-serine + Hydrogen sulfide => L-Cysteine. O-Acetyl-L-serine + Hydrogen sulfide <=> L-Cysteine + Acetate (R00897, EC 2.5.1.47). Catalysed by cysteine synthase: cysK1_1 (VN12_13330), cysK1_2 (VN12_15860).

Methionine biosynthesis, aspartate => homoserine => methionine (module M00017, partly present)
(1) L-Aspartate => 4-Phospho-L-aspartate. Reaction R00480 (lysC), as in step 1 of module M00527.
(2) 4-Phospho-L-aspartate => L-Aspartate 4-semialdehyde. Reaction R02291 (asd), as in step 2 of module M00527.
(3) L-Aspartate 4-semialdehyde => L-Homoserine. L-Homoserine + NAD+ <=> L-Aspartate 4-semialdehyde + NADH + H+ (R01773, EC 1.1.1.3). Catalysed by homoserine dehydrogenase: hom (VN12_21010). Alternatively: L-Homoserine + NADP+ <=> L-Aspartate 4-semialdehyde + NADPH + H+ (R01775, EC 1.1.1.3). Catalysed by homoserine dehydrogenase: hom.
(4) L-Homoserine => O-Succinyl-L-homoserine. Reaction R01777. No gene is listed for this step.
(5) O-Succinyl-L-homoserine => L-Cystathionine. O-Succinyl-L-homoserine + L-Cysteine <=> L-Cystathionine + Succinate (R03260, EC 2.5.1.48). Catalysed by cystathionine gamma-synthase: mdeA (VN12_12685), metC_1 (VN12_17065).
(6) From the product of step 3: L-Homoserine => O-Phospho-L-homoserine. Reaction R01771. No gene is listed for this step.
(7) O-Phospho-L-homoserine => L-Cystathionine. Reaction R13363. No gene is listed for this step.
(8) L-Cystathionine => L-Homocysteine. Reaction R01286. No gene is listed for this step.
(9) L-Homocysteine => L-Methionine. 5-Methyltetrahydrofolate + L-Homocysteine <=> Tetrahydrofolate + L-Methionine (R00946, EC 2.1.1.13). Catalysed by 5-methyltetrahydrofolate--homocysteine methyltransferase: metH (VN12_00740).

Arginine biosynthesis, glutamate => acetylcitrulline => arginine (module M00845, partly present)
(1) L-Glutamate => N-Acetyl-L-glutamate. Acetyl-CoA + L-Glutamate <=> CoA + N-Acetyl-L-glutamate (R00259, EC 2.3.1.1). Catalysed by amino-acid N-acetyltransferase: argA (VN12_09345); glutamate N-acetyltransferase / amino-acid N-acetyltransferase: argJ (VN12_13260).
(2) N-Acetyl-L-glutamate => N-Acetyl-L-glutamate 5-phosphate. ATP + N-Acetyl-L-glutamate <=> ADP + N-Acetyl-L-glutamate 5-phosphate (R02649, EC 2.7.2.8). Catalysed by acetylglutamate kinase: argB (VN12_03805).
(3) N-Acetyl-L-glutamate 5-phosphate => N-Acetyl-L-glutamate 5-semialdehyde. N-Acetyl-L-glutamate 5-semialdehyde + Orthophosphate + NADP+ <=> N-Acetyl-L-glutamate 5-phosphate + NADPH + H+ (R03443, EC 1.2.1.38). Catalysed by N-acetyl-gamma-glutamyl-phosphate reductase: argC_1 (VN12_09525), argC_2 (VN12_17985).
(4) N-Acetyl-L-glutamate 5-semialdehyde => N-Acetylornithine. Reaction R02283. No gene is listed for this step.
(5) N-Acetylornithine + Carbamoyl phosphate => N-Acetyl-L-citrulline. Reaction R07245. No gene is listed for this step.
(6) N-Acetyl-L-citrulline => L-Citrulline. N-Acetyl-L-citrulline + H2O <=> Acetate + L-Citrulline (R09107, EC 3.5.1.16). Catalysed by acetylornithine deacetylase: argE_1 (VN12_11015), argE_2 (VN12_11060).
(7) L-Citrulline + L-Aspartate => N-(L-Arginino)succinate. Reaction R01954 (argG), as in step 2 of module M00844.
(8) N-(L-Arginino)succinate => L-Arginine + Fumarate. Reaction R01086 (argH1), as in step 3 of module M00844.

Ornithine biosynthesis, glutamate => ornithine (module M00028, partly present)
(1) L-Glutamate => N-Acetyl-L-glutamate. Reaction R00259 (argA, argJ), as in step 1 of module M00845.
(2) N-Acetyl-L-glutamate => N-Acetyl-L-glutamate 5-phosphate. Reaction R02649 (argB), as in step 2 of module M00845.
(3) N-Acetyl-L-glutamate 5-phosphate => N-Acetyl-L-glutamate 5-semialdehyde. Reaction R03443 (argC_1, argC_2), as in step 3 of module M00845.
(4) N-Acetyl-L-glutamate 5-semialdehyde => N-Acetylornithine. Reaction R02283. No gene is listed for this step.
(5) N-Acetylornithine => L-Ornithine. N-Acetylornithine + H2O <=> Acetate + L-Ornithine (R00669, EC 3.5.1.16). Catalysed by acetylornithine deacetylase: argE_1, argE_2. Alternatively: N-Acetylornithine + L-Glutamate <=> L-Ornithine + N-Acetyl-L-glutamate (R02282, EC 2.3.1.35). Catalysed by glutamate N-acetyltransferase / amino-acid N-acetyltransferase: argJ.

Phenylalanine biosynthesis, chorismate => phenylpyruvate => phenylalanine (module M00024, partly present)
(1) Chorismate <=> Prephenate (R01715, EC 5.4.99.5). Catalysed by chorismate mutase: aroH_1 (VN12_02475); chorismate mutase / prephenate dehydratase: pheA (VN12_21980).
(2) Prephenate => Phenylpyruvate. Prephenate <=> Phenylpyruvate + H2O + CO2 (R01373, EC 4.2.1.51). Catalysed by chorismate mutase / prephenate dehydratase: pheA.
(3) Phenylpyruvate => L-Phenylalanine. L-Phenylalanine + 2-Oxoglutarate <=> Phenylpyruvate + L-Glutamate (R00694, EC 2.6.1.1, 2.6.1.9). Catalysed by aspartate aminotransferase: aspC (VN12_22965); histidinol-phosphate aminotransferase: hisC.

Formaldehyde assimilation, ribulose monophosphate pathway (module M00345, partly present)
(1) D-Ribulose 5-phosphate + Formaldehyde <=> D-arabino-Hex-3-ulose 6-phosphate (R05338, EC 4.1.2.43). Catalysed by 3-hexulose-6-phosphate synthase: hxlA (VN12_13465).
(2) D-arabino-Hex-3-ulose 6-phosphate <=> D-Fructose 6-phosphate. Reaction R05339. No gene is listed for this step.
(3) D-Fructose 6-phosphate <=> D-Fructose 1,6-bisphosphate. ATP + D-Fructose 6-phosphate <=> ADP + D-Fructose 1,6-bisphosphate (R00756, EC 2.7.1.11). Catalysed by ATP-dependent phosphofructokinase / diphosphate-dependent phosphofructokinase: pfp (VN12_20940).
(4) D-Fructose 1,6-bisphosphate <=> D-Glyceraldehyde 3-phosphate. D-Fructose 1,6-bisphosphate <=> Glycerone phosphate + D-Glyceraldehyde 3-phosphate (R01068, EC 4.1.2.13). Catalysed by fructose-bisphosphate aldolase, class II: fda (VN12_15075).

Isoleucine biosynthesis, pyruvate => 2-oxobutanoate (module M00535, partly present)
(1) Pyruvate => (R)-2-Methylmalate. Reaction R07399. No gene is listed for this step.
(2) (R)-2-Methylmalate => 2-Methylmaleate. (R)-2-Methylmalate <=> 2-Methylmaleate + H2O (R03896, EC 4.2.1.35). Catalysed by 3-isopropylmalate/(R)-2-methylmalate dehydratase large subunit: leuC (VN12_07410); 3-isopropylmalate/(R)-2-methylmalate dehydratase small subunit: leuD (VN12_07415).
(3) 2-Methylmaleate => D-erythro-3-Methylmalate. 2-Methylmaleate + H2O <=> D-erythro-3-Methylmalate (R03898, EC 4.2.1.35). Catalysed by 3-isopropylmalate/(R)-2-methylmalate dehydratase large subunit: leuC; 3-isopropylmalate/(R)-2-methylmalate dehydratase small subunit: leuD.
(4) D-erythro-3-Methylmalate => 2-Oxobutanoate. 2-Oxobutanoate + CO2 + NADH + H+ <=> D-erythro-3-Methylmalate + NAD+ (R00994, EC 1.1.1.85). Catalysed by 3-isopropylmalate dehydrogenase: leuB (VN12_03605).

Further reactions
L-Threonine => 2-Oxobutanoate. L-Threonine <=> 2-Oxobutanoate + Ammonia (R00996, EC 4.3.1.19). Catalysed by threonine dehydratase: ilvA (VN12_02930).
L-Methionine => S-Adenosyl-L-methionine. Orthophosphate + Diphosphate + S-Adenosyl-L-methionine <=> ATP + L-Methionine + H2O (R00177, EC 2.5.1.6). Catalysed by S-adenosylmethionine synthetase: metK (VN12_03120).
L-Cystathionine => L-Cysteine. L-Cystathionine + H2O <=> L-Cysteine + Ammonia + 2-Oxobutanoate (R01001, EC 4.4.1.1). Catalysed by cystathionine gamma-lyase: metC_2 (VN12_17070).
O-Phospho-L-homoserine => L-Threonine. O-Phospho-L-homoserine + H2O <=> L-Threonine + Orthophosphate (R01466, EC 4.2.3.1). Catalysed by threonine synthase: thrC (VN12_07680).
3-(4-Hydroxyphenyl)pyruvate => L-Tyrosine. L-Tyrosine + 2-Oxoglutarate <=> 3-(4-Hydroxyphenyl)pyruvate + L-Glutamate (R00734, EC 2.6.1.1, 2.6.1.9). Catalysed by aspartate aminotransferase: aspC; histidinol-phosphate aminotransferase: hisC.
L-Arogenate => L-Phenylalanine. L-Arogenate <=> L-Phenylalanine + H2O + CO2 (R00691, EC 4.2.1.51). Catalysed by chorismate mutase / prephenate dehydratase: pheA.
D-Ribose 5-phosphate => 5-Phospho-alpha-D-ribose 1-diphosphate. ATP + D-Ribose 5-phosphate <=> AMP + 5-Phospho-alpha-D-ribose 1-diphosphate (R01049, EC 2.7.6.1). Catalysed by ribose-phosphate pyrophosphokinase: prs (VN12_17460).
Pyruvate => Oxaloacetate. ATP + Pyruvate + HCO3- <=> ADP + Orthophosphate + Oxaloacetate (R00344, EC 6.4.1.1). Catalysed by pyruvate carboxylase: cfiB (VN12_07620).
3-Methyl-2-oxobutanoic acid => alpha-Isopropylmalate. alpha-Isopropylmalate + CoA <=> Acetyl-CoA + 3-Methyl-2-oxobutanoic acid + H2O (R01213, EC 2.3.3.13). Catalysed by 2-isopropylmalate synthase: leuA_1 (VN12_00795), leuA_2 (VN12_10380).
alpha-Isopropylmalate => (2R,3S)-3-Isopropylmalate. (2R,3S)-3-Isopropylmalate <=> alpha-Isopropylmalate (R10170, EC 4.2.1.33). Catalysed by 3-isopropylmalate/(R)-2-methylmalate dehydratase large subunit: leuC; 3-isopropylmalate/(R)-2-methylmalate dehydratase small subunit: leuD.
(2R,3S)-3-Isopropylmalate => 4-Methyl-2-oxopentanoate. (2R,3S)-3-Isopropylmalate + NAD+ <=> 4-Methyl-2-oxopentanoate + CO2 + NADH + H+ (R10052, EC 1.1.1.85). Catalysed by 3-isopropylmalate dehydrogenase: leuB.
L-Aspartate <=> Oxaloacetate. L-Aspartate + 2-Oxoglutarate <=> Oxaloacetate + L-Glutamate (R00355, EC 2.6.1.1). Catalysed by aspartate aminotransferase: aspC.
L-Aspartate => L-Asparagine. ATP + L-Aspartate + L-Glutamine + H2O <=> AMP + Diphosphate + L-Asparagine + L-Glutamate (R00578, EC 6.3.5.4). Catalysed by asparagine synthase (glutamine-hydrolysing): asnB_1 (VN12_06960), VN12_12740, asnB_2 (VN12_15645).
L-Glutamate => L-Glutamine. ATP + L-Glutamate + Ammonia <=> ADP + Orthophosphate + L-Glutamine (R00253, EC 6.3.1.2). Catalysed by glutamine synthetase: glnA (VN12_12865), glnII (VN12_17660).
L-Glutamine => L-Glutamate. 2 L-Glutamate + NADP+ <=> L-Glutamine + 2-Oxoglutarate + NADPH + H+ (R00114, EC 1.4.1.13). Catalysed by glutamate synthase (NADPH) large chain: gltB_2 (VN12_12940); glutamate synthase (NADPH) small chain: gltB_1 (VN12_12935).
L-Threonine <=> Glycine. L-Threonine <=> Glycine + Acetaldehyde (R00751, EC 4.1.2.48). Catalysed by threonine aldolase: ltaE (VN12_16745).
Glycine <=> L-Serine. 5,10-Methylenetetrahydrofolate + Glycine + H2O <=> Tetrahydrofolate + L-Serine (R00945, EC 2.1.2.1). Catalysed by glycine hydroxymethyltransferase: glyA (VN12_00035).
L-Serine => Pyruvate. L-Serine <=> Pyruvate + Ammonia (R00220, EC 4.3.1.17, 4.3.1.19). Catalysed by L-serine dehydratase: sdaA_1 (VN12_09445), sdaA_2 (VN12_09450); threonine dehydratase: ilvA.
(S)-1-Pyrroline-5-carboxylate => L-Proline. L-Proline + NAD+ <=> (S)-1-Pyrroline-5-carboxylate + NADH + H+ (R01248, EC 1.5.1.2). Catalysed by pyrroline-5-carboxylate reductase: proC.
O-Phospho-L-serine => L-Cysteine. O-Phospho-L-serine + Hydrogen sulfide <=> L-Cysteine + Orthophosphate (R07274, EC 2.5.1.47). Catalysed by cysteine synthase: cysK1_1, cysK1_2.
L-Histidinol => L-Histidine. L-Histidinol + 2 NAD+ + H2O <=> L-Histidine + 2 NADH + 2 H+ (R01158, EC 1.1.1.23). Catalysed by histidinol dehydrogenase: hisD.
L-Leucine <=> 4-Methyl-2-oxopentanoate. L-Leucine + 2-Oxoglutarate <=> 4-Methyl-2-oxopentanoate + L-Glutamate (R01090, EC 2.6.1.42). Catalysed by branched-chain amino acid aminotransferase: VN12_05070, ilvE.

Modules complete in this genome
Lysine biosynthesis, DAP aminotransferase pathway, aspartate => lysine (M00527)
Valine/isoleucine biosynthesis, pyruvate => valine / 2-oxobutanoate => isoleucine (M00019)
Serine biosynthesis, glycerate-3P => serine (M00020)
Cysteine biosynthesis, serine => cysteine (M00021)
Shikimate pathway, phosphoenolpyruvate + erythrose-4P => chorismate (M00022)
Tryptophan biosynthesis, chorismate => tryptophan (M00023)
Histidine biosynthesis, PRPP => histidine (M00026)
Citrate cycle, first carbon oxidation, oxaloacetate => 2-oxoglutarate (M00010)
Glycolysis, core module involving three-carbon compounds (M00002)
PRPP biosynthesis, ribose-5P => PRPP (M00005)
Pentose phosphate pathway, non-oxidative phase, fructose-6P => ribose-5P (M00007)
Proline biosynthesis, glutamate => proline (M00015)
Isoleucine biosynthesis, threonine => 2-oxobutanoate => isoleucine (M00570)
Leucine biosynthesis, 2-oxoisovalerate => 2-oxoisocaproate (M00432)
Arginine biosynthesis, ornithine => arginine (M00844)
